Tepidimicrobiaceae_MAG_02_testmultiplegenomes (TheMEMOLab/SalmonMicrobialGenomeAtlas_SMGA): Valine, leucine and isoleucine degradation
Organism: an organism or community that the file does not name
3 reactions and 3 genes.
The model file names no subsystems; reactions are grouped by the subsystem or pathway that their identifiers have in BiGG, VMH, KEGG or MetaCyc, so a group may be only a fragment of its pathway.

reaction | equation | compartment | EC | gene rule | PMID
Methylmalonyl CoA CoA carbonylmutase | Succinyl-CoA -> mmcoa_R | cytosol | 5.4.99.2 | Tepidimicrobiaceae_MAG_02__testmultiplegenomes.RAST.CDS.1195 | -
Methylmalonyl CoA epimerase | mmcoa_R <-> mmcoa_S | cytosol | 5.1.99.1 | Tepidimicrobiaceae_MAG_02__testmultiplegenomes.RAST.CDS.1192 | -
Propanoyl CoA carbon dioxide ligase ADP forming | ATP + Bicarbonate + Propanoyl-CoA -> H+ + ADP + Phosphate + mmcoa_S | cytosol | 6.4.1.3 | Tepidimicrobiaceae_MAG_02__testmultiplegenomes.RAST.CDS.1191 | -